One subsystem of AGORA2 Escherichia coli O104 H4 str C227 11, a genome-scale metabolic model of Escherichia coli O104 H4 str C227 11, version 2.01: 4 reactions and 4 genes.

- alpha,beta-Dihydroxyethyl-ThDP + formaldehyde <=> glycerone + H+ + Thiamine diphosphate in the cytosol. alpha,beta-Dihydroxyethyl-TPP:formaldehyde glycolaldehydetransferase, encoded by WP_000006808.1.
- formaldehyde + D-xylulose 5-phosphate(2-) <=> glycerone + Glyceraldehyde 3-phosphate in the cytosol. D-Xylulose-5-phosphate:formaldehyde glycolaldehydetransferase, encoded by WP_000006808.1.
- hydroxymethylglutathione + NAD+ <=> S-formylglutathionate(1-) + H+ + NADH in the cytosol. formaldehyde dehydrogenase (EC 1.1.1, 1.1.1.284), encoded by C22711_RS24920 or WP_000842102.1. MetaNetX MNXR2062.
- S-(hydroxymethyl)glutathione(1-) + NADP+ <=> S-formylglutathionate(1-) + H+ + NADPH in the cytosol. S-(hydroxymethyl)glutathione:NADP+ oxidoreductase (EC 1.1.1.284), encoded by WP_000646142.1 or (WP_000842102.1 or C22711_RS24920). MetaNetX MNXR8605.

Genes: WP_000006808.1, C22711_RS24920, WP_000842102.1, WP_000646142.1

Subsystem: Methane metabolism